Cardiolipin Biosynthesis CL(16:0/18:0/20:0/20:3(5Z,8Z,11Z)) (SMP0083611, PW084629)

Organism: Caenorhabditis elegans
Category: Metabolite Pathway / Metabolic

Steps
1. NADH + Dihydroxyacetone phosphate + Hydrogen Ion => NAD + Glycerol 3-phosphate; catalyst: Glycerol-3-phosphate dehydrogenase [NAD(+)], cytoplasmic (gpdh-2)
2. Palmityl-CoA + Glycerol 3-phosphate => Coenzyme A + LPA(16:0/0:0); catalyst: Probable glycerol-3-phosphate acyltransferase, mitochondrial (acl-6)
3. Stearoyl-CoA + LPA(16:0/0:0) => Coenzyme A + PA(16:0/18:0); catalyst: Putative 1-acyl-sn-glycerol-3-phosphate acyltransferase acl-1 (acl-1)
4. Transport: PA(16:0/18:0) [Mitochondrial Outer Membrane] => PA(16:0/18:0) [Mitochondrial Inner Membrane]
5. Cytidine triphosphate + PA(16:0/18:0) => CDP-DG(16:0/18:0) + Pyrophosphate; catalyst: Phosphatidate cytidylyltransferase (cdgs-1); EC 2.7.7.41
6. CDP-DG(16:0/18:0) + Glycerol 3-phosphate => Cytidine monophosphate + PGP(16:0/18:0); catalyst: CDP-diacylglycerol--glycerol-3-phosphate 3-phosphatidyltransferase (pgs-1); EC 2.7.8.5
7. Water + PGP(16:0/18:0) => PG(16:0/18:0) + Phosphate; catalyst: Uncharacterized protein (F13D11.3)
8. PG(16:0/18:0) + CDP-DG(20:0/20:3(5Z,8Z,11Z)) => Cytidine monophosphate + CL(16:0/18:0/20:0/20:3(5Z,8Z,11Z)); catalyst: Probable cardiolipin synthase (CMP-forming) (crls-1)

Linked pathways
Glycolysis via Dihydroxyacetone phosphate

Proteins
Probable glycerol-3-phosphate dehydrogenase 2 (gpdh-2, P34517); Probable cardiolipin synthase (CMP-forming) (crls-1, O01916); Uncharacterized protein (F13D11.3, Q19388); CDP-diacylglycerol--glycerol-3-phosphate 3-phosphatidyltransferase (pgs-1, Q9BL79); Phosphatidate cytidylyltransferase (cdgs-1, P53439); Putative 1-acyl-sn-glycerol-3-phosphate acyltransferase acl-1 (acl-1, Q93841); Probable glycerol-3-phosphate acyltransferase, mitochondrial (acl-6, Q22949)

Metabolites
CDP-DG(16:0/18:0); CDP-DG(20:0/20:3(5Z,8Z,11Z)); CL(16:0/18:0/20:0/20:3(5Z,8Z,11Z)); Coenzyme A; Cytidine monophosphate; Cytidine triphosphate; Dihydroxyacetone phosphate; Glycerol 3-phosphate; Hydrogen Ion; LPA(16:0/0:0); NAD; NADH; PA(16:0/18:0); PG(16:0/18:0); PGP(16:0/18:0); Palmityl-CoA; Phosphate; Pyrophosphate; Stearoyl-CoA; Water

Description
Cardiolipin (CL) is an important component of the inner mitochondrial membrane where it constitutes about 20% of the total lipid composition. It is essential for the optimal function of numerous enzymes that are involved in mitochondrial energy metabolism (Wikipedia). Cardiolipin biosynthesis occurs mainly in the mitochondria, but there also exists an alternative synthesis route for CDP-diacylglycerol that takes place in the endoplasmic reticulum. This second route may supplement this pathway. All membrane-localized enzymes are coloured dark green in the image. First, dihydroxyacetone phosphate (or glycerone phosphate) from glycolysis is used by the cytosolic enzyme glycerol-3-phosphate dehydrogenase [NAD(+)] to synthesize sn-glycerol 3-phosphate. Second, the mitochondrial outer membrane enzyme glycerol-3-phosphate acyltransferase esterifies an acyl-group to the sn-1 position of sn-glycerol 3-phosphate to form 1-acyl-sn-glycerol 3-phosphate (lysophosphatidic acid or LPA). Third, the enzyme 1-acyl-sn-glycerol-3-phosphate acyltransferase converts LPA into phosphatidic acid (PA or 1,2-diacyl-sn-glycerol 3-phosphate) by esterifying an acyl-group to the sn-2 position of the glycerol backbone. PA is then transferred to the inner mitochondrial membrane to continue cardiolipin synthesis. Fourth, magnesium-dependent phosphatidate cytidylyltransferase catalyzes the conversion of PA into CDP-diacylglycerol. Fifth, CDP-diacylglycerol--glycerol-3-phosphate 3-phosphatidyltransferase synthesizes phosphatidylglycerophosphate (PGP). Sixth, phosphatidylglycerophosphatase and protein-tyrosine phosphatase dephosphorylates PGP to form phosphatidylglycerol (PG). Last, cardiolipin synthase catalyzes the synthesis of cardiolipin by transferring a phosphatidyl group from a second CDP-diacylglycerol to PG.

References
PMID 22409430, PMID 28978773, PMID 26121959, PMID 7906398, PMID 9851916, PMID 24449268